# De Novo Triacylglycerol Biosynthesis TG(22:2(13Z,16Z)/24:0/20:4(8Z,11Z,14Z,17Z)) (SMP0025034, PW025909)

Organism: Homo sapiens
Category: Metabolic

## Summary
A triglyceride (TG, triacylglycerol, TAG, or triacylglyceride) is an ester derived from glycerol and three fatty acids. Triglycerides are the main constituents of body fat in humans and other animals, as well as vegetable fat. They are also present in the blood to enable the bidirectional transference of adipose fat and blood glucose from the liver, and are a major component of human skin oils. (Wikipedia) De novo biosynthesis of triglycerides is also known as the phosphatidic acid pathway, and it is mainly associated with the liver and adipose tissue. All membrane-localized enzymes are coloured dark green in the image. First, dihydroxyacetone phosphate (or glycerone phosphate) from glycolysis is used by the cytosolic enzyme glycerol-3-phosphate dehydrogenase [NAD(+)] to synthesize sn-glycerol 3-phosphate. Second, the mitochondrial outer membrane enzyme glycerol-3-phosphate acyltransferase esterifies an acyl-group to the sn-1 position of sn-glycerol 3-phosphate to form 1-acyl-sn-glycerol 3-phosphate (lysophosphatidic acid or LPA). The next three steps are localized to the endoplasmic reticulum membrane. The enzyme 1-acyl-sn-glycerol-3-phosphate acyltransferase converts LPA into phosphatidic acid (1,2-diacyl-sn-glycerol 3-phosphate) by esterifying an acyl-group to the sn-2 position of the glycerol backbone. Next, magnesium-dependent phosphatidate phosphatase catalyzes the conversion of phosphatidic acid into diacylglycerol. Last, the enzyme diacylglycerol O-acyltransferase synthesizes triacylglycerol from diacylglycerol and a fatty acyl-CoA.

## Proteins
Glycerol-3-phosphate acyltransferase 1, mitochondrial (GPAM, Q9HCL2); Glycerol-3-phosphate dehydrogenase [NAD(+)], cytoplasmic (GPD1, P21695); 1-acyl-sn-glycerol-3-phosphate acyltransferase alpha (AGPAT1, Q99943); Diacylglycerol O-acyltransferase 1 (DGAT1, O75907); Phosphatidate phosphatase LPIN1 (LPIN1, Q14693)

## Metabolites
Coenzyme A; DG(22:2(13Z,16Z)/24:0/0:0); Dihydroxyacetone phosphate; Docosadienoyl-CoA; Eicosatetraenoyl-CoA; Glycerol 3-phosphate; Hydrogen Ion; LPA(22:2(13Z,16Z)/0:0); NAD; NADH; PA(22:2(13Z,16Z)/24:0); Phosphate; TG(22:2(13Z,16Z)/24:0/20:4(8Z,11Z,14Z,17Z)); Tetracosanoyl-CoA; Water

## Reactions and transport
1. NADH + Dihydroxyacetone phosphate + Hydrogen Ion => NAD + Glycerol 3-phosphate; enzyme: Glycerol-3-phosphate dehydrogenase [NAD(+)], cytoplasmic (GPD1)
2. Docosadienoyl-CoA + Glycerol 3-phosphate => Coenzyme A + LPA(22:2(13Z,16Z)/0:0); enzyme: Glycerol-3-phosphate acyltransferase 1, mitochondrial (GPAM)
3. Tetracosanoyl-CoA + LPA(22:2(13Z,16Z)/0:0) => Coenzyme A + PA(22:2(13Z,16Z)/24:0); enzyme: 1-acyl-sn-glycerol-3-phosphate acyltransferase alpha (AGPAT1)
4. Water + PA(22:2(13Z,16Z)/24:0) => Phosphate + DG(22:2(13Z,16Z)/24:0/0:0); enzyme: Phosphatidate phosphatase LPIN1 (LPIN1)
5. Eicosatetraenoyl-CoA + DG(22:2(13Z,16Z)/24:0/0:0) => Coenzyme A + TG(22:2(13Z,16Z)/24:0/20:4(8Z,11Z,14Z,17Z)); enzyme: Diacylglycerol O-acyltransferase 1 (DGAT1)

## Linked pathways
Glycolysis via Dihydroxyacetone phosphate

## References
PMID 18238778, PMID 21873652, PMID 16214399, PMID 8944226, PMID 24549054, PMID 7772607, PMID 14702039, PMID 17974005